Campylobacter_jejuni_subsp__jejuni_M129_SEED_model (emmamglass/reconstructor): Inositol phosphate metabolism
Organism: Campylobacter jejuni
4 reactions and 4 genes.
The model file names no subsystems; reactions are grouped by the subsystem or pathway that their identifiers have in BiGG, VMH, KEGG or MetaCyc, so a group may be only a fragment of its pathway.

- H2O + 1-Phosphatidyl-1D-myo-inositol 3,4-bisphosphate <=> Phosphate + H+ + 1-Phosphatidyl-1D-myo-inositol 3-phosphate in the cytosol_0. 1-phosphatidyl-1D-myo-inositol-3,4-bisphosphate 4-phosphohydrolase (EC 3.1.3.66), encoded by fig|1349827.3.peg.1792.
- H2O + Inositol 3,4-bisphosphate <=> Phosphate + 2 H+ + Inositol 3-phosphate in the cytosol_0. D-myo-Inositol-3,4-bisphosphate 4-phosphohydrolase (EC 3.1.3.66), encoded by fig|1349827.3.peg.1792.
- H2O + Phytate <=> Phosphate + H+ + Inositol 1,2,3,5,6-pentakisphosphate in the cytosol_0. myo inositol hexakisphosphate 4 phosphohydrolase (EC 3.1.3.26, 3.1.3.62), encoded by fig|1349827.3.peg.708 or fig|1349827.3.peg.271.
- ATP + Ins(1,4,5)P3 <=> ADP + Inositol 1,3,4,5-tetrakisphosphate in the cytosol_0. ATP:1D-myo-inositol-1,4,5-trisphosphate 3-phosphotransferase (EC 2.7.1.127), encoded by fig|1349827.3.peg.783.